Pyruvate metabolism in Sphingomonas taxi
Subsystem of KBase model GCF_000764535.1, a genome-scale metabolic model of Sphingomonas taxi. It holds 11 reactions and 13 genes.
The model file names no subsystems; reactions are grouped by the subsystem or pathway that their identifiers have in BiGG, VMH, KEGG or MetaCyc, so a group may be only a fragment of its pathway.

- 2 Cytochrome c3+ + L-Lactate <=> Pyruvate + 2 H+ + 2 Cytochrome c2+ in the cytosol. (S)-Lactate:ferricytochrome-c 2-oxidoreductase (EC 1.1.2.3), encoded by MC45_RS07240 and MC45_RS16725 and MC45_RS07280.
- O2 + Phosphate + Pyruvate + H+ => CO2 + H2O2 + Acetylphosphate in the cytosol. Pyruvate:oxygen 2-oxidoreductase (phosphorylating) (EC 1.2.3.3), encoded by MC45_RS13665.
- 2 Cytochrome c3+ + D-Lactate <=> Pyruvate + 2 H+ + 2 Cytochrome c2+ in the cytosol. (R)-Lactate:ferricytochrome-c 2-oxidoreductase (EC 1.1.2.4), encoded by MC45_RS00135.
- NAD + D-Lactate <=> NADH + Pyruvate + H+ in the cytosol. (R)-Lactate:NAD+ oxidoreductase (EC 1.1.1.28), encoded by MC45_RS00135.
- ATP + Phosphate + Pyruvate <=> PPi + AMP + Phosphoenolpyruvate + 2 H+ in the cytosol. ATP:pyruvate,phosphate phosphotransferase (EC 2.7.9.1), encoded by MC45_RS10655.
- Phosphate + Oxaloacetate + H+ <=> H2O + CO2 + Phosphoenolpyruvate in the cytosol. phosphate:oxaloacetate carboxy-lyase (adding phosphate;phosphoenolpyruvate-forming) (EC 4.1.1.31), encoded by MC45_RS13945.
- H2O + (R)-S-Lactoylglutathione => GSH + H+ + D-Lactate in the cytosol. (R)-S-Lactoylglutathione hydrolase (EC 3.1.2.6), encoded by MC45_RS01700 and MC45_RS10980.
- (R)-S-Lactoylglutathione <=> GSH + 2-Oxopropanal in the cytosol. (R)-S-Lactoylglutathione methylglyoxal-lyase (isomerizing) (EC 4.4.1.5), encoded by MC45_RS10975.
- H2O + Acetyl-CoA + Glyoxalate => CoA + H+ + L-Malate in the cytosol. acetyl-CoA:glyoxylate C-acetyltransferase (thioester-hydrolysing, carboxymethyl-forming) (EC 2.3.3.9, 4.1.3.2), encoded by MC45_RS00635.
- FAD + H+ + L-Malate <=> Oxaloacetate + FADH2 in the cytosol. (S)-Malate:(acceptor) oxidoreductase (EC 1.1.5.4), encoded by MC45_RS16865.
- NADP + L-Malate => NADPH + CO2 + Pyruvate in the cytosol. (S)-Malate:NADP+ oxidoreductase(oxaloacetate-decarboxylating) (EC 1.1.1.40), encoded by MC45_RS10890.

Genes: MC45_RS16865, MC45_RS13665, MC45_RS00135, MC45_RS13945, MC45_RS07240, MC45_RS16725, MC45_RS07280, MC45_RS10655, MC45_RS10890, MC45_RS01700, MC45_RS10980, MC45_RS00635, MC45_RS10975